curated_model_2017_09_19_11:19:20 (gulermalaria/iPfal17_curation): Sphingolipid metabolism
Organism: an organism or community that the file does not name
5 reactions and 6 genes.
The model file names no subsystems; reactions are grouped by the subsystem or pathway that their identifiers have in BiGG, VMH, KEGG or MetaCyc, so a group may be only a fragment of its pathway.

- H + Palmitoyl CoA n C160CoA + L_Serine -> 3_Dehydrosphinganine + CO2 + Coenzyme_A in the cytoplasm. serine C-palmitoyltransferase (EC 2.3.1.50), encoded by PF14_0155.
- 3_Dehydrosphinganine + H + Nicotinamide adenine dinucleotide phosphate reduced -> Nicotinamide adenine dinucleotide phosphate + Sphinganine in the cytoplasm. 3-dehydrosphinganine reductase (EC 1.1.1.102), encoded by PFD0465c.
- LipidCoa + Sphinganine -> Coenzyme_A + dihydroceramide + H in the cytoplasm. Dihydrosphingosine N-acyltransferase, encoded by PFE0405c or PF14_0034.
- H2O + sphingomyelin -> Choline_phosphate + ceramide + H in the cytoplasm. Sphingomyelin phosphodiesterase 3, neutral membrane (neutral sphingomyelinase II), encoded by PFL1870c.
- ceramide + UDPglucose -> glucocerebroside + H + UDP in the cytoplasm. ceramide glucosyltransferase, encoded by PF11_0427.